The Consensus Genome-Scale Metabolic Model of Yeast (hongzhonglu/digital_cell_course): Complex alcohol metabolism
Organism: Saccharomyces cerevisiae S288C
19 reactions and 15 genes.

1. 3-methyl-2-oxobutanoate decarboxylase, EC 4.1.1.-, 4.1.1.1, 4.1.1.43, 4.1.1.74
   3-methyl-2-oxobutanoate + H+ -> CO2 + isobutyraldehyde  (cytoplasm)
   Genes: PDC6 or PDC1 or PDC5
   Evidence: PMID 12902239

2. aldehyde dehydrogenase (isobutyl alcohol, NAD), EC 1.1.1.-, 1.1.1.1, 1.1.1.284
   H+ + isobutyraldehyde + NADH -> isobutanol + NAD  (cytoplasm)
   Genes: ADH5 or SFA1 or ADH1
   Evidence: PMID 12702265

3. alcohol acetyltransferase (isobutyl alcohol), EC 2.3.1.84
   acetyl-CoA + isobutanol -> CoA + isobutyl acetate  (cytoplasm)
   Genes: ATF2 or ATF1
   Evidence: PMID 12957907

4. isobutyl acetate-hydrolyzing esterase, EC 3.1.-.-
   H2O + isobutyl acetate -> acetate + H+ + isobutanol  (cytoplasm)
   Genes: IAH1
   Evidence: PMID 10855721

5. aldehyde dehydrogenase (isobutyl alcohol, NADP), EC 1.1.1.2
   H+ + isobutyraldehyde + NADPH -> isobutanol + NADP(+)  (cytoplasm)
   Genes: ADH7 or ADH6
   Evidence: PMID 11742541, 12423374

6. 3-methyl-2-oxopentanoate decarboxylase, EC 4.1.1.-, 4.1.1.1, 4.1.1.43, 4.1.1.74
   (S)-3-methyl-2-oxopentanoate + H+ -> 2-methylbutanal + CO2  (cytoplasm)
   Genes: THI3 or PDC6 or PDC1 or PDC5
   Evidence: PMID 12902239

7. aldehyde dehydrogenase (2-methylbutanol, NAD), EC 1.1.1.-, 1.1.1.1, 1.1.1.284
   2-methylbutanal + H+ + NADH -> 2-methylbutanol + NAD  (cytoplasm)
   Genes: ADH5 or SFA1 or ADH1
   Evidence: PMID 12702265

8. alcohol acetyltransferase (2-methylbutanol), EC 2.3.1.84
   2-methylbutanol + acetyl-CoA -> 2-methylbutyl acetate + CoA  (cytoplasm)
   Genes: ATF2 or ATF1
   Evidence: PMID 12957907

9. aldehyde dehydrogenase (2-methylbutanol, NADP), EC 1.1.1.-, 1.1.1.2
   2-methylbutanal + H+ + NADPH -> 2-methylbutanol + NADP(+)  (cytoplasm)
   Genes: ADH7 or YPR1 or ADH6
   Evidence: PMID 12210903, 12423374

10. alcohol acetyltransferase (phenylethanol alcohol), EC 2.3.1.84
   2-phenylethanol + acetyl-CoA -> CoA + phenethyl acetate  (cytoplasm)
   Genes: ATF2 or ATF1
   Evidence: PMID 12957907

11. aldehyde dehydrogenase (2-methylbutanol, NAD), EC 1.1.1.1
   2-methylbutanal + H+ + NADH -> 2-methylbutanol + NAD  (mitochondrion)
   Genes: ADH4 or ADH3
   Evidence: PMID 12499363

12. aldehyde dehydrogenase (isoamyl alcohol, NAD), EC 1.1.1.-, 1.1.1.1, 1.1.1.284
   3-methylbutanal + H+ + NADH -> isoamylol + NAD  (cytoplasm)
   Genes: ADH5 or SFA1 or ADH1
   Evidence: PMID 12702265
   Note: MetaNetX ID curated (PR #220)

13. alcohol acetyltransferase (isoamyl alcohol), EC 2.3.1.84
   acetyl-CoA + isoamylol -> CoA + isoamyl acetate  (cytoplasm)
   Genes: ATF2 or ATF1
   Evidence: PMID 12957907

14. isoamyl acetate-hydrolyzing esterase, EC 3.1.-.-
   H2O + isoamyl acetate -> acetate + H+ + isoamylol  (cytoplasm)
   Genes: IAH1
   Evidence: PMID 10855721

15. aldehyde dehydrogenase (isoamyl alcohol, NAD), EC 1.1.1.1
   3-methylbutanal + H+ + NADH -> isoamylol + NAD  (mitochondrion)
   Genes: ADH4 or ADH3
   Evidence: PMID 12499363
   Note: MetaNetX ID curated (PR #220)

16. aldehyde dehydrogenase (isoamyl alcohol, NADP), EC 1.1.1.2
   3-methylbutanal + H+ + NADPH -> isoamylol + NADP(+)  (cytoplasm)
   Genes: ADH7 or ADH6
   Evidence: PMID 11742541, 12423374
   Note: MetaNetX ID curated (PR #220)

17. aldehyde dehydrogenase (isobutyl alcohol, NAD), EC 1.1.1.1
   H+ + isobutyraldehyde + NADH -> isobutanol + NAD  (mitochondrion)
   Genes: ADH4 or ADH3
   Evidence: PMID 12499363

18. alcohol acetyltransferase (ethanol), EC 2.3.1.84
   acetyl-CoA + ethanol -> CoA + ethyl acetate  (cytoplasm)
   Genes: ATF2 or ATF1
   Evidence: PMID 12957907

19. ethyl acetate-hydrolyzing esterase, EC 3.1.-.-
   ethyl acetate + H2O -> acetate + ethanol + H+  (cytoplasm)
   Genes: IAH1
   Evidence: PMID 10855721

Genes: PDC6, PDC1, PDC5, THI3, ATF2, ATF1, ADH5, SFA1, ADH1, ADH4, ADH3, ADH7, YPR1, ADH6, IAH1